One subsystem of Path2Models BMID000000141748, a genome-scale metabolic model of Microbacterium testaceum (strain StLB037): 9 reactions and 9 genes.
The model assigns no subsystems; reactions are grouped by the KEGG pathway of their KEGG reaction, so a group may be only a fragment of its pathway. Arrows are two-way because the pipeline did not curate directions.

1. Hydrogen selenide:NADP+ oxidoreductase, EC 1.8.1.2, 1.8.1.9
   2 H(+) + 3 H2O + 3 NADP(+) + hydrogen selenide <-> 5 H(+) + selenous acid + 3 NADPH  (intracellular)
   Genes: MTES_1520

2. Selenomethionine:tRNAMet ligase (AMP-forming), EC 6.1.1.10
   diphosphate(3-) + AMP + Sem-tRNA(Met) <-> L-selenomethionine + ATP + tRNA(Met)  (intracellular)
   Genes: MTES_2938

3. 5-methyltetrahydropteroyltri-L-glutamate:L-selenohomocysteine Se-methyltransferase, EC 2.1.1.13, 2.1.1.14
   5 H(+) + L-selenomethionine + tetrahydropteroyltri-L-glutamate(4-) <-> 5 H(+) + selenohomocysteine + 5-methyltetrahydropteroyltri-L-glutamate(4-)  (intracellular)
   Genes: MTES_3415 or MetaCyc_GJFH_3332_MONOMER

4. Selenocystathionine L-homocysteine-lyase (deaminating), EC 4.4.1.8
   2 H(+) + NH4(+) + pyruvate + selenohomocysteine <-> 2 H(+) + L-selenocystathionine + H2O  (intracellular)
   Genes: MTES_3642 or MetaCyc_GJFH_3622_MONOMER

5. O-phosphorylhomoserine:selenocysteine Se-(3-amino-3-carboxypropyl)transferase, EC 2.5.1.-, 2.5.1.48
   H(+) + O-phosphonato-L-homoserine(2-) + L-selenocysteine zwitterion <-> H(+) + L-selenocystathionine + phosphate  (intracellular)
   Genes: MTES_2413

6. O4-succinyl-L-homoserine:L-selenocysteine Se-(3-amino-3-carboxypropyl)transferase, EC 2.5.1.48
   H(+) + L-selenocystathionine + succinate(2-) <-> L-selenocysteine zwitterion + O-succinyl-L-homoserinate(1-)  (intracellular)
   Genes: MTES_2413

7. L-selenocysteine selenide-lyase (L-alanine-forming), EC 4.4.1.16
   H(+) + L-alanine zwitterion + an oxidized electron acceptor + hydrogen selenide <-> AH2 + L-selenocysteine zwitterion  (intracellular)
   Genes: MTES_1373 or MetaCyc_GJFH_2082_MONOMER

8. Se-methyl-L-selenocysteine methaneselenol-lyase (deaminating; pyruvate-forming), EC 4.4.1.16
   H2O + Se-methyl-L-selenocysteine zwitterion <-> NH4(+) + pyruvate + methylselenol  (intracellular)
   Genes: MTES_1373

9. methaneselenol:NADP+ oxidoreductase, EC 1.8.1.9
   2 H2O + 2 NADP(+) + methylselenol <-> 2 H(+) + Methylselenic acid + 2 NADPH  (intracellular)
   Genes: MTES_1520

Subsystem: Selenocompound metabolism